Propanoate metabolism in Shewanella oneidensis MR-1
Subsystem of sone (cdanielmachado/carveme), a genome-scale metabolic model of Shewanella oneidensis MR-1. It holds 3 reactions and 3 genes.
The model file names no subsystems; reactions are grouped by the subsystem or pathway that their identifiers have in BiGG, VMH, KEGG or MetaCyc, so a group may be only a fragment of its pathway.

- ATP + CoA + Propionate (n-C3:0) => AMP + Propanoyl-CoA + Diphosphate in the cytosol. Acetyl-CoA synthase (propionate) (EC 6.2.1.17), encoded by SO1900.
- ATP + Bicarbonate + Propanoyl-CoA => ADP + H+ + (S)-Methylmalonyl-CoA + Phosphate in the cytosol. Propionyl-CoA carboxylase (EC 6.4.1.3), encoded by SO1896.
- CoA + NAD+ + (S)-Methylmalonate semialdehyde => CO2 + NADH + Propanoyl-CoA in the cytosol. (S)-Methylmalonate semialdehyde:NAD+ oxidoreductase (CoA-propanoylating) (EC 1.2.1.27), encoded by SO1678.